# Phosphatidylcholine Biosynthesis PC(20:1(11Z)/22:0) (SMP0063888, PW064896)

Organism: Arabidopsis thaliana
Category: Metabolic

## Reactions and transport
1. Hydrogen Ion + L-Serine => Ethanolamine + Carbon dioxide; enzyme: serine decarboxylase (EMB1075); EC 4.1.1.-
2. Ethanolamine + Adenosine triphosphate => Adenosine diphosphate + Hydrogen Ion + O-Phosphoethanolamine; enzyme: choline/ethanolamine kinase (CK1); EC 2.7.1.82
3. O-Phosphoethanolamine + S-Adenosylmethionine => S-Adenosylhomocysteine + Hydrogen Ion + N-methylethanolamine phosphate; enzyme: phosphoethanolamine N-methyltransferase 1 (XPL1); EC 2.1.1.103
4. N-methylethanolamine phosphate + S-Adenosylmethionine => S-Adenosylhomocysteine + Hydrogen Ion + N-dimethylethanolamine phosphate; enzyme: phosphoethanolamine N-methyltransferase 1 (XPL1); EC 2.1.1.103
5. N-dimethylethanolamine phosphate + S-Adenosylmethionine => S-Adenosylhomocysteine + Hydrogen Ion + Phosphorylcholine; enzyme: phosphoethanolamine N-methyltransferase 1 (XPL1)
6. Water + Phosphorylcholine => Choline + Pyrophosphate; enzyme: phosphoethanolamine/phosphocholine phosphatase (PEPC1); EC 3.1.3.75
7. Choline + Adenosine triphosphate => Adenosine diphosphate + Phosphorylcholine; enzyme: choline/ethanolamine kinase (CK1)
8. Cytidine triphosphate + Phosphorylcholine => CDP-Choline + Pyrophosphate; enzyme: choline-phosphate cytidylyltransferase 1 (CCT1); EC 2.7.7.15
9. Cytidine triphosphate + Hydrogen Ion + N-dimethylethanolamine phosphate => CDP-N-dimethylethanolamine + Pyrophosphate; enzyme: choline-phosphate cytidylyltransferase 1 (CCT1); EC 2.7.7.-
10. Cytidine triphosphate + Hydrogen Ion + N-methylethanolamine phosphate => CDP-N-methylethanolamine + Pyrophosphate; enzyme: choline-phosphate cytidylyltransferase 1 (CCT1); EC 2.7.7.57
11. Cytidine triphosphate + O-Phosphoethanolamine => CDP-Ethanolamine + Pyrophosphate; enzyme: ethanolamine-phosphate cytidylyltransferase (PECT1); EC 2.7.7.14
12. PS(20:1(11Z)/22:0) => Carbon dioxide + PE(20:1(11Z)/22:0); enzyme: phosphatidylserine decarboxylase proenzyme 3 (PSD3)
13. Transport: PE(20:1(11Z)/22:0) [Endoplasmic Reticulum] => PE(20:1(11Z)/22:0) [Cytoplasm]
14. Water + PE(20:1(11Z)/22:0) => Ethanolamine + PA(20:1(11Z)/22:0); enzyme: phospholipase D alpha (PLDALPHA1)
15. Water + PE(20:1(11Z)/22:0) => DG(20:1(11Z)/22:0/0:0) + O-Phosphoethanolamine; enzyme: non-specific phospholipase C4 (NPC4)
16. DG(20:1(11Z)/22:0/0:0) + CDP-Choline => Cytidine monophosphate + PC(20:1(11Z)/22:0) + Hydrogen Ion; enzyme: choline/ethanolaminephosphotransferase 1 (AAPT1); EC 2.7.8.2
17. Transport: PC(20:1(11Z)/22:0) [Endoplasmic Reticulum] => PC(20:1(11Z)/22:0) [Cytoplasm]
18. Water + PC(20:1(11Z)/22:0) => Hydrogen Ion + Choline + PA(20:1(11Z)/22:0); enzyme: phospholipase D alpha (PLDALPHA1)
19. Water + PC(20:1(11Z)/22:0) => DG(20:1(11Z)/22:0/0:0) + Phosphorylcholine; enzyme: non-specific phospholipase C4 (NPC4)
20. DG(20:1(11Z)/22:0/0:0) + CDP-N-dimethylethanolamine => Cytidine monophosphate + Hydrogen Ion + PE-NMe2(20:1(11Z)/22:0); enzyme: choline/ethanolaminephosphotransferase 1 (AAPT1); EC 2.7.8.-
21. Transport: PE-NMe2(20:1(11Z)/22:0) [Cytoplasm] => PE-NMe2(20:1(11Z)/22:0) [Endoplasmic Reticulum]
22. PE-NMe2(20:1(11Z)/22:0) + S-Adenosylmethionine => S-Adenosylhomocysteine + PC(20:1(11Z)/22:0); enzyme: phosphatidyl-N-methylethanolamine N-methyltransferase (PLMT)
23. DG(20:1(11Z)/22:0/0:0) + CDP-N-methylethanolamine => Cytidine monophosphate + Hydrogen Ion + PE-NMe(20:1(11Z)/22:0); enzyme: choline/ethanolaminephosphotransferase 1 (AAPT1); EC 2.7.8.-
24. Transport: PE-NMe(20:1(11Z)/22:0) [Cytoplasm] => PE-NMe(20:1(11Z)/22:0) [Endoplasmic Reticulum]
25. PE-NMe(20:1(11Z)/22:0) + S-Adenosylmethionine => S-Adenosylhomocysteine + PE-NMe2(20:1(11Z)/22:0); enzyme: phosphatidyl-N-methylethanolamine N-methyltransferase (PLMT)
26. DG(20:1(11Z)/22:0/0:0) + CDP-Ethanolamine => Cytidine monophosphate + PE(20:1(11Z)/22:0); enzyme: choline/ethanolaminephosphotransferase 1 (AAPT1)

## Proteins
choline-phosphate cytidylyltransferase 1 (CCT1, Q9ZV56); choline/ethanolamine kinase (CK1, Q9M9H6); serine decarboxylase (EMB1075, Q9MA74); phosphoethanolamine/phosphocholine phosphatase (PEPC1, Q9FZ62); phosphoethanolamine N-methyltransferase 1 (XPL1, Q9FR44); phospholipase D alpha (PLDALPHA1, Q38882); phosphatidyl-N-methylethanolamine N-methyltransferase (PLMT, Q9SAH5); phosphatidylserine decarboxylase proenzyme 3 (PSD3, A4GNA8); non-specific phospholipase C4 (NPC4, Q9SRQ7); choline/ethanolaminephosphotransferase 1 (AAPT1, O82567); ethanolamine-phosphate cytidylyltransferase (PECT1, Q9ZVI9)

## Metabolites
Adenosine diphosphate; Adenosine triphosphate; CDP-Choline; CDP-Ethanolamine; CDP-N-dimethylethanolamine; CDP-N-methylethanolamine; Carbon dioxide; Choline; Cytidine monophosphate; Cytidine triphosphate; DG(20:1(11Z)/22:0/0:0); Ethanolamine; Hydrogen Ion; L-Serine; N-dimethylethanolamine phosphate; N-methylethanolamine phosphate; O-Phosphoethanolamine; PA(20:1(11Z)/22:0); PC(20:1(11Z)/22:0); PE(20:1(11Z)/22:0); PE-NMe(20:1(11Z)/22:0); PE-NMe2(20:1(11Z)/22:0); PS(20:1(11Z)/22:0); Phosphorylcholine; Pyrophosphate; S-Adenosylhomocysteine; S-Adenosylmethionine; Water

## Description
Phosphatidylcholines (PC) are a class of phospholipids that incorporate a phosphocholine headgroup into a diacylglycerol backbone. They are the most abundant phospholipid in eukaryotic cell membranes and has both structural and signalling roles. In eukaryotes, there exist two phosphatidylcholine biosynthesis pathways: the Kennedy pathway and the methylation pathway. The Kennedy pathway begins with the direct phosphorylation of free choline into phosphocholine followed by conversion into CDP-choline and subsequently phosphatidylcholine. It is the major synthesis route in animals. The methylation pathway involves the 3 successive methylations of phosphoethanolamine to form phosphocholine which is then funnelled into the Kennedy pathway to make phosphatidylcholine. In plants, phosphatidylcholine biosynthesis is implemented using a mix between the two pathways. An alternative of the methylation pathway uses phosphatidylethanolamine as a starting compound, but no enzyme has been found in Arabidopsis to catalyze the first methylation to form phosphatidyl-N-methylethanolamine. Many enzymes involved in this pathway are localized to the cell membrane but are not drawn as such for clarity. Instead, they are indicated with a dark green colour and appear to be free floating in the cytosol. The first reaction of the Kennedy pathway involves the membrane-localized enzyme choline/ethanolamine kinase catalyzing the conversion of choline into phosphocholine. Second, choline-phosphate cytidylyltransferase catalyzes the conversion of phosphocholine to CDP-choline. Last, choline/ethanolaminephosphotransferase, localized to the cell membrane, catalyzes phosphatidylcholine biosynthesis from CDP-choline. It requires either magnesium or manganese ions as cofactors. Note that phosphatidylcholine can be converted to either phosphocholine by a non-specific phospholipase or converted to choline by phospholipase D. Phosphocholine can also be converted to choline via phosphoethanolamine/phosphocholine phosphatase. The methylation pathway begins with serine decarboxylase catalyzing the biosynthesis of ethanolamine from serine. It requires pyridoxal 5'-phosphate as a cofactor. Next, choline/ethanolamine kinase, localized to the cell membrane, catalyzes the conversion of ethanolamine to phosphoethanolamine. Phosphoethanolamine N-methyltransferase (PEAMT), located in the cytosol, then catalyzes three sequential N-methylation steps to convert phosphoethanolamine to phosphocholine. PEAMT uses S-adenosyl-L-methionine as a methyl donor. Phosphocholine then enters the Kennedy pathway. Alternatively, in a subpathway parallel to the Kennedy pathway, phosphoethanolamine can be converted into phosphatidylethanolamine. Phosphatidylethanolamine is also synthesized from phosphatidylserine in the endoplasmic reticulum by phosphatidylserine decarboxylase. Note that phosphatidylethanolamine can be converted to either phosphoethanolamine by a non-specific phospholipase or converted to ethanolamine by phospholipase D. The two methylated intermediates N-methylethanolamine phosphate and N-dimethylethanolamine phosphate can also undergo reactions parallel to the Kennedy pathway to form the methylated intermediates of phosphatidylethanolamine (otherwise catalyzed by phosphatidyl-N-methylethanolamine N-methyltransferase, localized to the endoplasmic reticulum membrane, to form phosphatidylcholine).